AGORA2 Achromobacter xylosoxidans A8: Purine catabolism
Organism: Achromobacter xylosoxidans A8
16 reactions and 11 genes.

1. 5aizc decarboxylase, EC 4.1.1.21
   5-amino-1-(5-phospho-D-ribosyl)imidazole-4-carboxylate + H+ → 5-amino-1-(5-phospho-D-ribosyl)imidazole + CO2  (cytosol)
   Genes: ((g.3268.peg.4227) and (g.3268.peg.4100)) or ((g.3268.peg.4227)) or ((g.3268.peg.4100))

2. Adenosine Deaminase, EC 3.5.4.4
   Adenosine + H2O + H+ → Inosine + Ammonium  (cytosol)
   Genes: g.3268.peg.3437

3. Purine-Nucleoside Phosphorylase (Inosine), EC 2.4.2.1, 2.4.2.15
   Inosine + phosphate ⇌ Hypoxanthine + alpha-D-Ribose 1-phosphate  (cytosol)
   Genes: g.3268.peg.2471

4. Purine-Nucleoside Phosphorylase (Deoxyinosine), EC 2.4.2.1, 2.4.2.4
   Deoxyinosine + phosphate ⇌ 2-Deoxy-D-ribose 1-phosphate + Hypoxanthine  (cytosol)
   Genes: g.3268.peg.2471

5. Purine-Nucleoside Phosphorylase (Deoxyadenosine), EC 2.4.2.1
   2-deoxyadenosine + phosphate ⇌ 2-Deoxy-D-ribose 1-phosphate + Adenine  (cytosol)
   Genes: g.3268.peg.2471

6. Purine-Nucleoside Phosphorylase (Deoxyguanosine), EC 2.4.2.1, 2.4.2.4
   Deoxyguanosine + phosphate ⇌ 2-Deoxy-D-ribose 1-phosphate + Guanine  (cytosol)
   Genes: g.3268.peg.2471

7. Guanine Deaminase, EC 3.5.4.3
   Guanine + H2O + H+ → Ammonium + Xanthine  (cytosol)
   Genes: g.3268.peg.3437

8. Xanthine phosphoribosyltransferase, reversible, EC 2.4.2.22, 2.4.2.8
   Diphosphate + Xanthosine 5-phosphate ⇌ 5-Phospho-alpha-D-ribose 1-diphosphate + Xanthine  (cytosol)
   Genes: g.3268.peg.1609

9. Purine-Nucleoside Phosphorylase (Guanosine), EC 2.4.2.1, 2.4.2.15
   Guanosine + phosphate ⇌ Guanine + alpha-D-Ribose 1-phosphate  (cytosol)
   Genes: g.3268.peg.2471

10. adenosine hydrolase, EC 3.2.2.8
   Adenosine + H2O → Adenine + D-ribose  (cytosol)
   Genes: g.3268.peg.5159

11. allantoinase, EC 3.5.2.5
   Allantoin + H2O → allantoate + H+  (cytosol)
   Genes: g.3268.peg.1893

12. allantoate amidinohydrolase decarboxylating, EC 3.5.3.9
   allantoate + H2O + 2 H+ → CO2 + Ammonium + Ureidoglycine  (cytosol)
   Genes: g.3268.peg.793

13. Ureidoglycine aminohydrolase, EC 3.5.3.26
   H2O + Ureidoglycine ⇌ Ammonium + (-)-Ureidoglycolate  (cytosol)
   Genes: ((g.3268.peg.793)) or ((g.3268.peg.6615))

14. ureidoglycolate dehydrogenase, EC 1.1.1.154
   NAD+ + (-)-Ureidoglycolate → H+ + NADH + Oxalureate  (cytosol)
   Genes: ((g.3268.peg.2150)) or ((g.3268.peg.2150))

15. (S)-urdglyc[c]:nad[c]P+ oxidoreductase, EC 1.1.1.154
   NADP+ + (-)-Ureidoglycolate ⇌ H+ + NADPH + Oxalureate  (cytosol)
   Genes: ((g.3268.peg.2150)) or ((g.3268.peg.2150))

16. 5-Nucleotidase (IMP), EC 3.1.3.5, 3.1.3.99
   H2O + IMP → Inosine + phosphate  (cytosol)
   Genes: g.3268.peg.2843